# Cardiolipin Biosynthesis CL(12:0/16:0/23:0/24:0) (SMP0265130)

Organism: Mus musculus
Category: Metabolite Pathway / Metabolic

## Summary
Cardiolipin (CL) is an important component of the inner mitochondrial membrane where it constitutes about 20% of the total lipid composition. It is essential for the optimal function of numerous enzymes that are involved in mitochondrial energy metabolism (Wikipedia). Cardiolipin biosynthesis occurs mainly in the mitochondria, but there also exists an alternative synthesis route for CDP-diacylglycerol that takes place in the endoplasmic reticulum. This second route may supplement this pathway. All membrane-localized enzymes are coloured dark green in the image. First, dihydroxyacetone phosphate (or glycerone phosphate) from glycolysis is used by the cytosolic enzyme glycerol-3-phosphate dehydrogenase [NAD(+)] to synthesize sn-glycerol 3-phosphate. Second, the mitochondrial outer membrane enzyme glycerol-3-phosphate acyltransferase esterifies an acyl-group to the sn-1 position of sn-glycerol 3-phosphate to form 1-acyl-sn-glycerol 3-phosphate (lysophosphatidic acid or LPA). Third, the enzyme 1-acyl-sn-glycerol-3-phosphate acyltransferase converts LPA into phosphatidic acid (PA or 1,2-diacyl-sn-glycerol 3-phosphate) by esterifying an acyl-group to the sn-2 position of the glycerol backbone. PA is then transferred to the inner mitochondrial membrane to continue cardiolipin synthesis. Fourth, magnesium-dependent phosphatidate cytidylyltransferase catalyzes the conversion of PA into CDP-diacylglycerol. Fifth, CDP-diacylglycerol--glycerol-3-phosphate 3-phosphatidyltransferase synthesizes phosphatidylglycerophosphate (PGP). Sixth, phosphatidylglycerophosphatase and protein-tyrosine phosphatase dephosphorylates PGP to form phosphatidylglycerol (PG). Last, cardiolipin synthase catalyzes the synthesis of cardiolipin by transferring a phosphatidyl group from a second CDP-diacylglycerol to PG. It requires a divalent metal cation cofactor.

## References
PMID 3027100, PMID 3755721, PMID 3015943, PMID 1721057, PMID 16682971, PMID 16141072